One subsystem of NdisplodereJUm2807 (maureencarey/paradigm), a genome-scale metabolic model of an organism or community that the file does not name: 8 reactions and 7 genes.
The model file names no subsystems; reactions are grouped by the subsystem or pathway that their identifiers have in BiGG, VMH, KEGG or MetaCyc, so a group may be only a fragment of its pathway.

1. 1 phosphatidylinositol 3 5 bisphosphate 5 phosphatase  yeast specific
   H2O + 0.01 1 Phosphatidyl D myo inositol 3 5 bisphosphate yeast specific -> Phosphate + 0.01 Phosphatidyl 1D myo 3 inositol yeast specific  (cytosol)
   Genes: NEDG_01544-t36_1-p1

2. Diacylglycerol cholinephosphotransferase  yeast specific
   0.01 1 2 Diacylglycerol yeast specific + CDPcholine -> CMP + H+ + 0.01 Phosphatidylcholine yeast specific  (cytosol)
   Genes: NEDG_00188-t36_1-p1

3. Ethanolaminephosphotransferase  yeast specific
   0.01 1 2 Diacylglycerol yeast specific + CDPethanolamine -> CMP + H+ + 0.01 Phosphatidylethanolamine yeast specific  (cytosol)
   Genes: NEDG_00188-t36_1-p1

4. 1 phosphatidylinositol 4 5 bisphosphate 5 phosphatase  yeast specific
   H2O + 0.01 1 Phosphatidyl D myo inositol 4 5 bisphosphate yeast specific -> Phosphate + 0.01 Phosphatidyl 1D myo 4 inositol yeast specific  (cytosol)
   Genes: NEDG_01544-t36_1-p1

5. CDP Diacylglycerol synthetase  yeast specific
   CTP + H+ + 0.01 Phosphatidate yeast specific -> 0.01 CDPdiacylglycerol yeast specific + Diphosphate  (cytosol)
   Genes: NEDG_00437-t36_1-p1

6. Phosphatidylinositol synthase  yeast specific
   0.01 CDPdiacylglycerol yeast specific + Myo-Inositol -> CMP + H+ + 0.01 Phosphatidyl 1D myo inositol yeast specific  (cytosol)
   Genes: NEDG_01789-t36_1-p1

7. 1 phosphatidylinositol 3 kinase  yeast specific
   ATP + 0.01 Phosphatidyl 1D myo inositol yeast specific -> ADP + H+ + 0.01 Phosphatidyl 1D myo 3 inositol yeast specific  (cytosol)
   Genes: NEDG_00313-t36_1-p1 or NEDG_00884-t36_1-p1

8. Phosphatidylinositol 4 kinase  yeast specific
   ATP + 0.01 Phosphatidyl 1D myo inositol yeast specific -> ADP + H+ + 0.01 Phosphatidyl 1D myo 4 inositol yeast specific  (cytosol)
   Genes: NEDG_00884-t36_1-p1 or NEDG_01373-t36_1-p1

Subsystem: Phospholipid Biosynthesis